A KEGG organism pathway
Organism: Gordonia sp. SMJS1 (Prokaryotes > Bacteria > Actinomycetota > Gordonia)
Derived from the reference map by orthology, which does not show that the pathway is active here.
Only part of this genome's gene assignments is listed here.

Reactions
* GTP => 2,5-Diamino-6-(5-phospho-D-ribosylamino)pyrimidin-4(3H)-one. GTP + 4 H2O <=> Formate + 2,5-Diamino-6-(5-phospho-D-ribosylamino)pyrimidin-4(3H)-one + 2 Orthophosphate (R00425, EC 3.5.4.25). Catalysed by 3,4-dihydroxy 2-butanone 4-phosphate synthase / GTP cyclohydrolase II: QAD21_11380.
* 2,5-Diamino-6-(5-phospho-D-ribosylamino)pyrimidin-4(3H)-one => 5-Amino-6-(5'-phosphoribosylamino)uracil. 2,5-Diamino-6-(5-phospho-D-ribosylamino)pyrimidin-4(3H)-one + H2O <=> 5-Amino-6-(5'-phosphoribosylamino)uracil + Ammonia (R03459, EC 3.5.4.26). Catalysed by diaminohydroxyphosphoribosylaminopyrimidine deaminase / 5-amino-6-(5-phosphoribosylamino)uracil reductase: ribD (QAD21_11370).
* 5-Amino-6-(5'-phosphoribosylamino)uracil => 5-Amino-6-(5'-phospho-D-ribitylamino)uracil. 5-Amino-6-(5'-phospho-D-ribitylamino)uracil + NADP+ <=> 5-Amino-6-(5'-phosphoribosylamino)uracil + NADPH + H+ (R03458, EC 1.1.1.193). Catalysed by diaminohydroxyphosphoribosylaminopyrimidine deaminase / 5-amino-6-(5-phosphoribosylamino)uracil reductase: ribD.
* D-Ribulose 5-phosphate => L-3,4-Dihydroxybutan-2-one 4-phosphate. D-Ribulose 5-phosphate <=> L-3,4-Dihydroxybutan-2-one 4-phosphate + Formate (R07281, EC 4.1.99.12). Catalysed by 3,4-dihydroxy 2-butanone 4-phosphate synthase / GTP cyclohydrolase II: QAD21_11380.
* 5-Amino-6-(1-D-ribitylamino)uracil + L-3,4-Dihydroxybutan-2-one 4-phosphate => 6,7-Dimethyl-8-(D-ribityl)lumazine. 5-Amino-6-(1-D-ribitylamino)uracil + L-3,4-Dihydroxybutan-2-one 4-phosphate <=> 6,7-Dimethyl-8-(D-ribityl)lumazine + 2 H2O + Orthophosphate (R04457, EC 2.5.1.78). Catalysed by 6,7-dimethyl-8-ribityllumazine synthase: ribH (QAD21_11385).
* Reduced FMN => Dimethylbenzimidazole. Reduced FMN + Oxygen <=> Dimethylbenzimidazole + D-Erythrose 4-phosphate + H2O (R09083, EC 1.13.11.79). Catalysed by 5,6-dimethylbenzimidazole synthase: bluB (QAD21_10105).
* FMN => Reduced FMN. Reduced FMN + NADP+ <=> FMN + NADPH + H+ (R05706, EC 1.5.1.38). Catalysed by FMN reductase: QAD21_18250.

The pathway described above: Riboflavin metabolism - Gordonia sp. SMJS1
KEGG pathway gos00740
Class: Metabolism > Metabolism of cofactors and vitamins
